One subsystem of blankName (saracardoso/Metabolic_Models), a genome-scale metabolic model of Homo sapiens: 6 reactions and 3 genes.

1. MAR08744
   H2O + thiamin-PP → H+ + Pi + thiamin-P  (mitochondria)
   Genes: NTPCR

2. MAR04204, EC 2.7.6.2
   ATP + thiamin → AMP + H+ + thiamin-PP  (cytosol)
   Genes: TPK1

3. MAR04206, EC 2.7.6.2
   ATP + thiamin-PP → ADP + thiamin-PPP  (cytosol)
   Genes: TPK1

4. MAR04207, EC 3.6.1.28
   H2O + thiamin-PPP → H+ + Pi + thiamin-PP  (cytosol)
   Genes: THTPA Closed in the default model.

5. MAR04208, EC 3.6.1.15
   H2O + thiamin-PP → H+ + Pi + thiamin-P  (cytosol)
   Genes: NTPCR

6. MAR08748
   H2O + thiamin-P → Pi + thiamin  (cytosol) Closed in the default model.

Genes: TPK1, THTPA, NTPCR

Subsystem: Thiamine metabolism